Pathway: Metabolic pathways - Gracilinanus agilis (agile gracile opossum) (part 6 of 15)
KEGG pathway gas01100
Organism: Gracilinanus agilis (agile gracile opossum) (Eukaryotes > Animals > Mammals > Didelphimorphia)
Projected from a reference pathway through KEGG orthologs, so not all of it need apply to this organism.

[Lactosylceramide biosynthesis (module M00066, complete in this genome)]
Step 2: Glucosylceramide <=> Lactosylceramide. Glucosylceramide + UDP-alpha-D-galactose <=> Lactosylceramide + UDP (R03354, EC 2.4.1.274). Catalysed by beta-1,4-galactosyltransferase 6: B4GALT6 (123239177); beta-1,4-galactosyltransferase 5: B4GALT5 (123237131).

[Glutathione biosynthesis, glutamate => glutathione (module M00118, complete in this genome)]
Step 1: L-Glutamate <=> gamma-L-Glutamyl-L-cysteine. ATP + L-Glutamate + L-Cysteine <=> ADP + Orthophosphate + gamma-L-Glutamyl-L-cysteine (R00894, EC 6.3.2.2). Catalysed by glutamate---cysteine ligase catalytic subunit: GCLC (123247072); glutamate---cysteine ligase regulatory subunit: GCLM (123243874).
Step 2: gamma-L-Glutamyl-L-cysteine <=> Glutathione. ATP + gamma-L-Glutamyl-L-cysteine + Glycine <=> ADP + Orthophosphate + Glutathione (R00497, EC 6.3.2.3). Catalysed by glutathione synthase: GSS (123235459).

[Cholecalciferol biosynthesis (module M00103, complete in this genome)]
Step 1: 7-Dehydrocholesterol <=> Vitamin D3. 7-Dehydrocholesterol + hn <=> Vitamin D3 (R03311). Non-enzymatic.
Step 2: Vitamin D3 <=> Calcidiol. Calcidiol + [Oxidized NADPH---hemoprotein reductase] + H2O <=> Vitamin D3 + [Reduced NADPH---hemoprotein reductase] + Oxygen (R03611, EC 1.14.14.24). Catalysed by vitamin D 25-hydroxylase: 123251568.
Step 3: Calcidiol <=> Calcitriol. Calcidiol + 2 Reduced adrenal ferredoxin + 2 H+ + Oxygen <=> Calcitriol + Oxidized adrenal ferredoxin + H2O (R03610, EC 1.14.15.18). Catalysed by calcidiol 1-monooxygenase (25-hydroxyvitamin D3 1alpha-hydroxylase): 123250198.

[Sphingosine degradation (module M00100, complete in this genome)]
Step 1: Sphingosine <=> Sphingosine 1-phosphate. Sphingosine + ATP <=> Sphingosine 1-phosphate + ADP (R01926, EC 2.7.1.91). Catalysed by sphingosine kinase: SPHK2 (123239810), SPHK1 (123245073).
Step 2: Sphingosine 1-phosphate <=> Ethanolamine phosphate. Sphingosine 1-phosphate <=> Ethanolamine phosphate + Hexadecenal (R06516, EC 4.1.2.27). Catalysed by sphinganine-1-phosphate aldolase: SGPL1 (123232964).

[Glycosphingolipid biosynthesis, globo-series, LacCer => Gb4Cer (module M00068, complete in this genome)]
Step 1: Lactosylceramide <=> Globotriaosylceramide. UDP-D-galactose + Lactosylceramide <=> UDP + Globotriaosylceramide (R05960, EC 2.4.1.228). Catalysed by lactosylceramide 4-alpha-galactosyltransferase: A4GALT (123250290).
Step 2: Globotriaosylceramide <=> Globoside. UDP-N-acetyl-D-galactosamine + Globotriaosylceramide <=> UDP + Globoside (R05962, EC 2.4.1.79). Catalysed by galactosylgalactosylglucosylceramide beta-D-acetylgalactosaminyltransferase: B3GALNT1 (123240276).

[Glycosphingolipid biosynthesis, lacto-series, LacCer => Lc4Cer (module M00070, complete in this genome)]
Step 1: Lactosylceramide <=> Lc3Cer. UDP-N-acetyl-D-glucosamine + Lactosylceramide <=> UDP + Lc3Cer (R05971, EC 2.4.1.206). Catalysed by beta-1,3-N-acetylglucosaminyltransferase 5: B3GNT5 (123242843).
Step 2: Lc3Cer <=> Lc4Cer. UDP-D-galactose + Lc3Cer <=> UDP + Lc4Cer (R06006, EC 2.4.1.86). Catalysed by beta-1,3-galactosyltransferase 5: B3GALT5 (123239633); beta-1,3-galactosyltransferase 1: B3GALT1 (123239606); beta-1,3-galactosyltransferase 2: 123232056, 123232058, B3GALT2 (123247068), 123247407, 123256291, 123256302, 123256313, 123256323.

[Glycogen degradation, glycogen => glucose-6P (module M00855, complete in this genome)]
Step 1: Starch <=> D-Glucose 1-phosphate. Starch + Orthophosphate <=> Amylose + D-Glucose 1-phosphate (R02111, EC 2.4.1.1). Catalysed by glycogen phosphorylase: PYGB (123234793), PYGL (123237674), PYGM (123252921); glycogen debranching enzyme: AGL (123243944).
Step 2: D-Glucose 1-phosphate <=> D-Glucose 6-phosphate (R08639, EC 5.4.2.2). Catalysed by phosphoglucomutase: PGM1 (123243756).

[GDP-L-Fuc biosynthesis, GDP-Man => GDP-L-Fuc (module M01016, complete in this genome)]
Step 1: GDP-mannose <=> GDP-4-dehydro-6-deoxy-D-mannose. GDP-mannose <=> GDP-4-dehydro-6-deoxy-D-mannose + H2O (R00888, EC 4.2.1.47). Catalysed by GDPmannose 4,6-dehydratase: GMDS (123240562).
Step 2: GDP-4-dehydro-6-deoxy-D-mannose <=> GDP-L-fucose. GDP-L-fucose + NADP+ <=> GDP-4-dehydro-6-deoxy-D-mannose + NADPH + H+ (R05692, EC 1.1.1.271). Catalysed by GDP-L-fucose synthase: GFUS (123241955).

[GDP-L-Fuc biosynthesis, L-Fuc => GDP-L-Fuc (module M01001, complete in this genome)]
Step 1: L-Fucose <=> L-Fucose 1-phosphate. ATP + L-Fucose <=> ADP + L-Fucose 1-phosphate (R03161, EC 2.7.1.52). Catalysed by fucokinase: FCSK (123236719).
Step 2: L-Fucose 1-phosphate <=> GDP-L-fucose. GTP + L-Fucose 1-phosphate <=> Diphosphate + GDP-L-fucose (R01951, EC 2.7.7.30). Catalysed by fucose-1-phosphate guanylyltransferase: FPGT (123247546).

[Bile acid biosynthesis, cholesterol => cholate/chenodeoxycholate (module M00104, partly present)]
Step 1: Cholesterol <=> 7alpha-Hydroxycholesterol. Cholesterol + Oxygen + [Reduced NADPH---hemoprotein reductase] <=> 7alpha-Hydroxycholesterol + [Oxidized NADPH---hemoprotein reductase] + H2O (R01463, EC 1.14.14.23). Catalysed by cholesterol 7alpha-monooxygenase: 123231699.
Step 2: 7alpha-Hydroxycholesterol <=> 7alpha-Hydroxycholest-4-en-3-one. 7alpha-Hydroxycholesterol + NAD+ <=> 7alpha-Hydroxycholest-4-en-3-one + NADH + H+ (R04263, EC 1.1.1.181). Catalysed by cholest-5-ene-3beta,7alpha-diol 3beta-dehydrogenase: HSD3B7 (123233539).
Step 3: 7alpha-Hydroxycholest-4-en-3-one <=> 4-Cholesten-7alpha,12alpha-diol-3-one. 7alpha-Hydroxycholest-4-en-3-one + [Reduced NADPH---hemoprotein reductase] + Oxygen <=> 4-Cholesten-7alpha,12alpha-diol-3-one + [Oxidized NADPH---hemoprotein reductase] + H2O (R04826, EC 1.14.14.139). Catalysed by sterol 12-alpha-hydroxylase: 123230807, 123254771.
Step 4: 4-Cholesten-7alpha,12alpha-diol-3-one <=> 7alpha,12alpha-Dihydroxy-5beta-cholestan-3-one. 7alpha,12alpha-Dihydroxy-5beta-cholestan-3-one + NADP+ <=> 4-Cholesten-7alpha,12alpha-diol-3-one + NADPH + H+ (R04823, EC 1.3.1.3). Catalysed by 3-oxo-5-beta-steroid 4-dehydrogenase: AKR1D1 (123250738).
Step 5: 7alpha,12alpha-Dihydroxy-5beta-cholestan-3-one <=> 3alpha,7alpha,12alpha-Trihydroxy-5beta-cholestane. Reaction R04824 or R04825. No gene is listed for this step.
Step 6: 3alpha,7alpha,12alpha-Trihydroxy-5beta-cholestane <=> 3alpha,7alpha,12alpha,26-Tetrahydroxy-5beta-cholestane. 3alpha,7alpha,12alpha-Trihydroxy-5beta-cholestane + Oxygen + 2 H+ + 2 Reduced adrenal ferredoxin <=> 3alpha,7alpha,12alpha,26-Tetrahydroxy-5beta-cholestane + H2O + 2 Oxidized adrenal ferredoxin (R04807, EC 1.14.15.15). Catalysed by cholestanetriol 26-monooxygenase: 123242736.
Step 7: 3alpha,7alpha,12alpha,26-Tetrahydroxy-5beta-cholestane <=> 3alpha,7alpha,12alpha-Trihydroxy-5beta-cholestan-26-al (R08759, EC 1.14.15.15). Catalysed by cholestanetriol 26-monooxygenase: 123242736.
Step 8: 3alpha,7alpha,12alpha-Trihydroxy-5beta-cholestan-26-al <=> 3alpha,7alpha,12alpha-Trihydroxy-5beta-cholestanoate. 3alpha,7alpha,12alpha-Trihydroxy-5beta-cholestan-26-al + Oxygen + 2 H+ + 2 Reduced adrenal ferredoxin <=> 3alpha,7alpha,12alpha-Trihydroxy-5beta-cholestanoate + H2O + 2 Oxidized adrenal ferredoxin (R08761, EC 1.14.15.15). Catalysed by cholestanetriol 26-monooxygenase: 123242736.
Step 9: 3alpha,7alpha,12alpha-Trihydroxy-5beta-cholestanoate <=> (25R)-3alpha,7alpha,12alpha-Trihydroxy-5beta-cholestan-26-oyl-CoA. 3alpha,7alpha,12alpha-Trihydroxy-5beta-cholestanoate + ATP + CoA <=> (25R)-3alpha,7alpha,12alpha-Trihydroxy-5beta-cholestan-26-oyl-CoA + AMP + Diphosphate (R08733, EC 6.2.1.7). Catalysed by solute carrier family 27 (fatty acid transporter), member 5: SLC27A5.
Step 10: (25R)-3alpha,7alpha,12alpha-Trihydroxy-5beta-cholestan-26-oyl-CoA <=> (25S)-3alpha,7alpha,12alpha-Trihydroxy-5beta-cholestan-26-oyl-CoA (R08734, EC 5.1.99.4). Catalysed by alpha-methylacyl-CoA racemase: AMACR (123231520).
Step 11: (25S)-3alpha,7alpha,12alpha-Trihydroxy-5beta-cholestan-26-oyl-CoA <=> (24E)-3alpha,7alpha,12alpha-Trihydroxy-5beta-cholest-24-enoyl-CoA. Reaction R08735 (ACOX2), as in step 1 of module M00862.
Step 12: (24E)-3alpha,7alpha,12alpha-Trihydroxy-5beta-cholest-24-enoyl-CoA <=> (24R,25R)-3alpha,7alpha,12alpha,24-Tetrahydroxy-5beta-cholestanoyl-CoA. Reaction R04813 (HSD17B4), as in step 2 of module M00862.
Step 13: (24R,25R)-3alpha,7alpha,12alpha,24-Tetrahydroxy-5beta-cholestanoyl-CoA <=> 3alpha,7alpha,12alpha-Trihydroxy-5beta-24-oxocholestanoyl-CoA. Reaction R04812 (HSD17B4), as in step 3 of module M00862.
Step 14: 3alpha,7alpha,12alpha-Trihydroxy-5beta-24-oxocholestanoyl-CoA <=> Choloyl-CoA. Reaction R03719 (SCP2), as in step 4 of module M00862.
Step 15: Choloyl-CoA <=> Cholic acid. Choloyl-CoA + H2O <=> Cholic acid + CoA (R07296, EC 3.1.2.27). Catalysed by bile acid-CoA:amino acid N-acyltransferase: BAAT, 123230834, 123254112; acyl-CoA thioesterase 8: ACOT8 (123237285).
Step 16: From the product of step 2: 7alpha-Hydroxycholest-4-en-3-one <=> 7alpha-Hydroxy-5beta-cholestan-3-one. 7alpha-Hydroxy-5beta-cholestan-3-one + NADP+ <=> 7alpha-Hydroxycholest-4-en-3-one + NADPH + H+ (R04817, EC 1.3.1.3). Catalysed by 3-oxo-5-beta-steroid 4-dehydrogenase: AKR1D1.
Step 17: 7alpha-Hydroxy-5beta-cholestan-3-one <=> 3alpha,7alpha-Dihydroxy-5beta-cholestane. Reaction R04818 or R04819. No gene is listed for this step.
Step 18: 3alpha,7alpha-Dihydroxy-5beta-cholestane <=> 3alpha,7alpha,26-Trihydroxy-5beta-cholestane. 3alpha,7alpha-Dihydroxy-5beta-cholestane + Oxygen + 2 H+ + 2 Reduced adrenal ferredoxin <=> 3alpha,7alpha,26-Trihydroxy-5beta-cholestane + H2O + 2 Oxidized adrenal ferredoxin (R04806, EC 1.14.15.15). Catalysed by cholestanetriol 26-monooxygenase: 123242736.
Step 19: 3alpha,7alpha,26-Trihydroxy-5beta-cholestane <=> 3alpha,7alpha-Dihydroxy-5beta-cholestan-26-al (R08758, EC 1.14.15.15). Catalysed by cholestanetriol 26-monooxygenase: 123242736.
Step 20: 3alpha,7alpha-Dihydroxy-5beta-cholestan-26-al <=> 3alpha,7alpha-Dihydroxy-5beta-cholestanate. 3alpha,7alpha-Dihydroxy-5beta-cholestan-26-al + Oxygen + 2 H+ + 2 Reduced adrenal ferredoxin <=> 3alpha,7alpha-Dihydroxy-5beta-cholestanate + H2O + 2 Oxidized adrenal ferredoxin (R08760, EC 1.14.15.15). Catalysed by cholestanetriol 26-monooxygenase: 123242736.
Step 21: 3alpha,7alpha-Dihydroxy-5beta-cholestanate <=> (25R)-3alpha,7alpha-Dihydroxy-5beta-cholestanoyl-CoA. 3alpha,7alpha-Dihydroxy-5beta-cholestanate + ATP + CoA <=> (25R)-3alpha,7alpha-Dihydroxy-5beta-cholestanoyl-CoA + AMP + Diphosphate (R08738, EC 6.2.1.7). Catalysed by solute carrier family 27 (fatty acid transporter), member 5: SLC27A5.
Step 22: (25R)-3alpha,7alpha-Dihydroxy-5beta-cholestanoyl-CoA <=> (25S)-3alpha,7alpha-Dihydroxy-5beta-cholestanoyl-CoA (R08739, EC 5.1.99.4). Catalysed by alpha-methylacyl-CoA racemase: AMACR.
Step 23: (25S)-3alpha,7alpha-Dihydroxy-5beta-cholestanoyl-CoA <=> (24E)-3alpha,7alpha-Dihydroxy-5beta-cholest-24-enoyl-CoA. Reaction R08740 (ACOX2), as in step 5 of module M00862.
Step 24: (24E)-3alpha,7alpha-Dihydroxy-5beta-cholest-24-enoyl-CoA <=> (24R,25R)-3alpha,7alpha,24-Trihydroxy-5beta-cholestanoyl-CoA. Reaction R04809 (HSD17B4), as in step 6 of module M00862.
Step 25: (24R,25R)-3alpha,7alpha,24-Trihydroxy-5beta-cholestanoyl-CoA <=> 3alpha,7alpha-Dihydroxy-5beta-24-oxocholestanoyl-CoA. Reaction R04810 (HSD17B4), as in step 7 of module M00862.
Step 26: 3alpha,7alpha-Dihydroxy-5beta-24-oxocholestanoyl-CoA <=> Chenodeoxycholoyl-CoA. Reaction R04811 (SCP2), as in step 8 of module M00862.
Step 27: Chenodeoxycholoyl-CoA <=> Chenodeoxycholate. Chenodeoxycholate + CoA <=> Chenodeoxycholoyl-CoA + H2O (R03974, EC 3.1.2.27). Catalysed by bile acid-CoA:amino acid N-acyltransferase: BAAT, 123230834, 123254112; acyl-CoA thioesterase 8: ACOT8.

[Cholesterol biosynthesis, FPP => cholesterol (module M00101, partly present)]
Step 1: trans,trans-Farnesyl diphosphate <=> Presqualene diphosphate. 2 trans,trans-Farnesyl diphosphate <=> Diphosphate + Presqualene diphosphate (R00702, EC 2.5.1.21). Catalysed by farnesyl-diphosphate farnesyltransferase: FDFT1 (123237005).
Step 2: Presqualene diphosphate <=> Squalene. Presqualene diphosphate + NADPH + H+ <=> Diphosphate + Squalene + NADP+ (R02872, EC 2.5.1.21). Catalysed by farnesyl-diphosphate farnesyltransferase: FDFT1.
Step 3: Squalene <=> (S)-2,3-Epoxysqualene. Squalene + Oxygen + [Reduced NADPH---hemoprotein reductase] <=> (S)-2,3-Epoxysqualene + [Oxidized NADPH---hemoprotein reductase] + H2O (R02874, EC 1.14.14.17). Catalysed by squalene monooxygenase: SQLE (123231957).
Step 4: (S)-2,3-Epoxysqualene <=> Lanosterol (R03199, EC 5.4.99.7). Catalysed by lanosterol synthase: LSS (123247639).
Step 5: Lanosterol <=> 4,4-Dimethyl-5alpha-cholesta-8,14,24-trien-3beta-ol. Lanosterol + 3 [Reduced NADPH---hemoprotein reductase] + 3 Oxygen <=> 4,4-Dimethyl-5alpha-cholesta-8,14,24-trien-3beta-ol + Formate + 3 [Oxidized NADPH---hemoprotein reductase] + 4 H2O (R05640, EC 1.14.14.154). Catalysed by sterol 14alpha-demethylase: 123248674.
Step 6: 4,4-Dimethyl-5alpha-cholesta-8,14,24-trien-3beta-ol <=> 14-Demethyllanosterol. 14-Demethyllanosterol + NADP+ <=> 4,4-Dimethyl-5alpha-cholesta-8,14,24-trien-3beta-ol + NADPH + H+ (R05639, EC 1.3.1.70). Catalysed by Delta14-sterol reductase: TM7SF2 (123251494); Delta14-sterol reductase (lamin-B receptor): LBR (123247840).
Step 7: 14-Demethyllanosterol <=> 4alpha-Methylzymosterol-4-carboxylate. 14-Demethyllanosterol + 6 Ferrocytochrome b5 + 3 Oxygen + 6 H+ <=> 4alpha-Methylzymosterol-4-carboxylate + 6 Ferricytochrome b5 + 4 H2O (R07509, EC 1.14.18.9). Catalysed by methylsterol monooxygenase: MSMO1 (123251413).
Step 8: 4alpha-Methylzymosterol-4-carboxylate <=> 3-Keto-4-methylzymosterol. Reaction R07494. No gene is listed for this step.
Step 9: 3-Keto-4-methylzymosterol <=> 4alpha-Methylzymosterol. 3-Keto-4-methylzymosterol + NADPH + H+ <=> 4alpha-Methylzymosterol + NADP+ (R07495, EC 1.1.1.270). Catalysed by 17beta-estradiol 17-dehydrogenase / 3beta-hydroxysteroid 3-dehydrogenase: HSD17B7 (123244846).
Step 10: 4alpha-Methylzymosterol <=> 4alpha-Carboxy-5alpha-cholesta-8,24-dien-3beta-ol. 4alpha-Methylzymosterol + 6 Ferrocytochrome b5 + 3 Oxygen + 6 H+ <=> 4alpha-Carboxy-5alpha-cholesta-8,24-dien-3beta-ol + 6 Ferricytochrome b5 + 4 H2O (R12403, EC 1.14.18.9). Catalysed by methylsterol monooxygenase: MSMO1.
Step 11: 4alpha-Carboxy-5alpha-cholesta-8,24-dien-3beta-ol <=> Zymosterone. Reaction R12404. No gene is listed for this step.
Step 12: Zymosterone <=> Zymosterol. Zymosterone + NADPH + H+ <=> Zymosterol + NADP+ (R12405, EC 1.1.1.270). Catalysed by 17beta-estradiol 17-dehydrogenase / 3beta-hydroxysteroid 3-dehydrogenase: HSD17B7.
Step 13: Zymosterol <=> 5alpha-Cholest-8-en-3beta-ol. Zymosterol + NADPH + H+ <=> 5alpha-Cholest-8-en-3beta-ol + NADP+ (R07498, EC 1.3.1.72). Catalysed by Delta24-sterol reductase: DHCR24 (123245793).
Step 14: 5alpha-Cholest-8-en-3beta-ol <=> Lathosterol. Lathosterol <=> 5alpha-Cholest-8-en-3beta-ol (R03353, EC 5.3.3.5). Catalysed by cholestenol Delta-isomerase: EBP (123254633).
Step 15: Lathosterol <=> 7-Dehydrocholesterol. Lathosterol + 2 Ferrocytochrome b5 + Oxygen + 2 H+ <=> 7-Dehydrocholesterol + 2 Ferricytochrome b5 + 2 H2O (R07215, EC 1.14.19.20). Catalysed by Delta7-sterol 5-desaturase: SC5D (123239133).
Step 16: 7-Dehydrocholesterol <=> Cholesterol. Cholesterol + NAD+ <=> 7-Dehydrocholesterol + NADH + H+ (R01451, EC 1.3.1.21). Catalysed by 7-dehydrocholesterol reductase: DHCR7 (123251008). Alternatively: Cholesterol + NADP+ <=> 7-Dehydrocholesterol + NADPH + H+ (R01456, EC 1.3.1.21). Catalysed by 7-dehydrocholesterol reductase: DHCR7.

[Photorespiration (module M00532, partly present)]
Step 1: D-Ribulose 1,5-bisphosphate <=> 2-Phosphoglycolate + 3-Phospho-D-glycerate. Reaction R03140. No gene is listed for this step.
Step 2: 2-Phosphoglycolate <=> Glycolate. 2-Phosphoglycolate + H2O <=> Glycolate + Orthophosphate (R01334, EC 3.1.3.18). Catalysed by phosphoglycolate phosphatase: PGP (123230898).
Step 3: Glycolate + Oxygen <=> Glyoxylate + Hydrogen peroxide (R00475, EC 1.1.3.15). Catalysed by (S)-2-hydroxy-acid oxidase: HAO1 (123236896), HAO2 (123244192).
Step 4: Hydrogen peroxide => Oxygen. 2 Hydrogen peroxide <=> Oxygen + 2 H2O (R00009, EC 1.11.1.6). Catalysed by catalase: CAT (123253053).
Step 5: From the product of step 3: Glyoxylate + L-Glutamate <=> 2-Oxoglutarate + Glycine. Glycine + 2-Oxoglutarate <=> Glyoxylate + L-Glutamate (R00372, EC 2.6.1.44). Catalysed by alanine-glyoxylate transaminase / (R)-3-amino-2-methylpropionate-pyruvate transaminase: AGXT2 (123237446); alanine-glyoxylate transaminase / serine-glyoxylate transaminase / serine-pyruvate transaminase: AGXT (123242804).
  Alternative to step 5: Glyoxylate <=> Glycine. L-Alanine + Glyoxylate <=> Pyruvate + Glycine (R00369, EC 2.6.1.44). Catalysed by alanine-glyoxylate transaminase / (R)-3-amino-2-methylpropionate-pyruvate transaminase: AGXT2; alanine-glyoxylate transaminase / serine-glyoxylate transaminase / serine-pyruvate transaminase: AGXT.
Step 6: Glycine <=> L-Serine. Reaction R00945 (123230689, SHMT1, SHMT2), as in step 1 of module M00141.
Step 7: L-Serine + Glyoxylate <=> Hydroxypyruvate + Glycine (R00588, EC 2.6.1.45). Catalysed by alanine-glyoxylate transaminase / serine-glyoxylate transaminase / serine-pyruvate transaminase: AGXT.
Step 8: Hydroxypyruvate <=> D-Glycerate. D-Glycerate + NAD+ <=> Hydroxypyruvate + NADH + H+ (R01388, EC 1.1.1.81). Catalysed by glyoxylate/hydroxypyruvate reductase: GRHPR (123234958). Alternatively: D-Glycerate + NADP+ <=> Hydroxypyruvate + NADPH + H+ (R01392, EC 1.1.1.79, 1.1.1.81). Catalysed by glyoxylate/hydroxypyruvate reductase: GRHPR.
Step 9: D-Glycerate <=> 3-Phospho-D-glycerate. Reaction R01514. No gene is listed for this step.
Step 10: From the product of step 7: Glycine <=> Ammonia. Reaction R01221 (GLDC, DLD, AMT), as in step 4 of module M00621.

[Tetrahydrofolate biosynthesis, GTP => THF (module M00126, partly present)]
Step 1: GTP <=> Formamidopyrimidine nucleoside triphosphate. Reaction R00428 (GCH1), as in step 1 of module M00842.
Step 2: Formamidopyrimidine nucleoside triphosphate <=> 2,5-Diaminopyrimidine nucleoside triphosphate. Reaction R05046 (GCH1), as in step 2 of module M00842.
Step 3: 2,5-Diaminopyrimidine nucleoside triphosphate <=> 2,5-Diamino-6-(5'-triphosphoryl-3',4'-trihydroxy-2'-oxopentyl)-amino-4-oxopyrimidine. Reaction R05048 (GCH1), as in step 3 of module M00842.
Step 4: 2,5-Diamino-6-(5'-triphosphoryl-3',4'-trihydroxy-2'-oxopentyl)-amino-4-oxopyrimidine <=> 7,8-Dihydroneopterin 3'-triphosphate. Reaction R04639 (GCH1), as in step 4 of module M00842.
Step 5: 7,8-Dihydroneopterin 3'-triphosphate <=> Dihydroneopterin phosphate. Reaction R04638. No gene is listed for this step.
Step 6: Dihydroneopterin phosphate <=> 7,8-Dihydroneopterin. Reaction R04621. No gene is listed for this step.
  Alternative to steps 5-6: 7,8-Dihydroneopterin 3'-triphosphate <=> 7,8-Dihydroneopterin. 7,8-Dihydroneopterin 3'-triphosphate + 3 H2O <=> 7,8-Dihydroneopterin + 3 Orthophosphate (R04620, EC 3.1.3.1). Catalysed by alkaline phosphatase: ALPL (123240359), 123247588, 123251815.
Step 7: 7,8-Dihydroneopterin <=> 6-(Hydroxymethyl)-7,8-dihydropterin. Reaction R03504. No gene is listed for this step.
Step 8: 6-(Hydroxymethyl)-7,8-dihydropterin <=> 6-Hydroxymethyl-7,8-dihydropterin diphosphate. Reaction R03503. No gene is listed for this step.
Step 9: From the product of step 7: 6-(Hydroxymethyl)-7,8-dihydropterin <=> Dihydropteroate. Reaction R03066. No gene is listed for this step.
Step 10: From the product of step 8: 6-Hydroxymethyl-7,8-dihydropterin diphosphate <=> Dihydropteroate. Reaction R03067. No gene is listed for this step.
Step 11: Dihydropteroate <=> Dihydrofolate. ATP + Dihydropteroate + L-Glutamate <=> ADP + Orthophosphate + Dihydrofolate (R02237, EC 6.3.2.17). Catalysed by folylpolyglutamate synthase: FPGS (123237265).
Step 12: Dihydrofolate <=> Tetrahydrofolate. Tetrahydrofolate + NAD+ <=> Dihydrofolate + NADH + H+ (R00936, EC 1.5.1.3). Catalysed by dihydrofolate reductase: DHFR (123236570), 123254408. Alternatively: Tetrahydrofolate + NADP+ <=> Dihydrofolate + NADPH + H+ (R00939, EC 1.5.1.3). Catalysed by dihydrofolate reductase: DHFR, 123254408.

[C19-Steroid hormone biosynthesis (androgen backdoor pathway), pregnenolone => androsterone => dihydrotestosterone (module M00977, partly present)]
Step 1: Pregnenolone <=> 17alpha-Hydroxypregnenolone. Reaction R03783 (123234242), as in step 1 of module M00110.
Step 2: 17alpha-Hydroxypregnenolone <=> 17alpha-Hydroxyprogesterone. 17alpha-Hydroxypregnenolone + NAD+ <=> 17alpha-Hydroxyprogesterone + NADH + H+ (R03327, EC 1.1.1.145, 5.3.3.1). Catalysed by 3beta-hydroxy-Delta5-steroid dehydrogenase / steroid Delta-isomerase: 123247232.
Step 3: 17alpha-Hydroxyprogesterone <=> 5alpha-Pregnan-17alpha-ol-3,20-dione. 5alpha-Pregnan-17alpha-ol-3,20-dione + NADP+ <=> 17alpha-Hydroxyprogesterone + NADPH + H+ (R13215, EC 1.3.1.22). Catalysed by 3-oxo-5-alpha-steroid 4-dehydrogenase 1: SRD5A1.
Step 4: 5alpha-Pregnan-17alpha-ol-3,20-dione <=> 5alpha-Pregnane-3alpha,17alpha-diol-20-one. Reaction R13216 or R13217. No gene is listed for this step.
Step 5: 5alpha-Pregnane-3alpha,17alpha-diol-20-one <=> Androsterone. 5alpha-Pregnane-3alpha,17alpha-diol-20-one + [Reduced NADPH---hemoprotein reductase] + Oxygen <=> Androsterone + Acetate + [Oxidized NADPH---hemoprotein reductase] + H2O (R13218, EC 1.14.14.32). Catalysed by steroid 17alpha-monooxygenase / 17alpha-hydroxyprogesterone deacetylase: 123234242.
Step 6: Androsterone <=> Androstan-3alpha,17beta-diol. Androstan-3alpha,17beta-diol + NAD+ <=> Androsterone + NADH + H+ (R13039, EC 1.1.1.-). Catalysed by hydroxysteroid 17beta dehydrogenase 11: 123252134. Alternatively: Androsterone + NADPH + H+ <=> Androstan-3alpha,17beta-diol + NADP+ (R13219, EC 1.1.1.64). Catalysed by testosterone 17beta-dehydrogenase (NADP+): HSD17B3.
Step 7: Androstan-3alpha,17beta-diol <=> Dihydrotestosterone. Androstan-3alpha,17beta-diol + NAD+ <=> Dihydrotestosterone + NADH + H+ (R04330, EC 1.1.1.-). Catalysed by 11-cis-retinol dehydrogenase / 3alpha-hydroxysteroid dehydrogenase: RDH5 (123249031); retinol dehydrogenase / 3alpha-hydroxysteroid dehydrogenase: DHRS9 (123241451).

[De novo pyrimidine biosynthesis, glutamine (+ PRPP) => UMP (module M00051, partly present)]
Step 1: L-Glutamine <=> Carbamoyl phosphate. 2 ATP + L-Glutamine + HCO3- + H2O <=> 2 ADP + Orthophosphate + L-Glutamate + Carbamoyl phosphate (R00575, EC 6.3.5.5). Catalysed by carbamoyl-phosphate synthase / aspartate carbamoyltransferase / dihydroorotase: CAD (123234990).
Step 2: Carbamoyl phosphate <=> N-Carbamoyl-L-aspartate. Carbamoyl phosphate + L-Aspartate <=> Orthophosphate + N-Carbamoyl-L-aspartate (R01397, EC 2.1.3.2). Catalysed by carbamoyl-phosphate synthase / aspartate carbamoyltransferase / dihydroorotase: CAD.
Step 3: N-Carbamoyl-L-aspartate <=> (S)-Dihydroorotate. (S)-Dihydroorotate + H2O <=> N-Carbamoyl-L-aspartate (R01993, EC 3.5.2.3). Catalysed by carbamoyl-phosphate synthase / aspartate carbamoyltransferase / dihydroorotase: CAD.
Step 4: (S)-Dihydroorotate <=> Orotate. (S)-Dihydroorotate + Quinone <=> Orotate + Hydroquinone (R01868, EC 1.3.5.2). Catalysed by dihydroorotate dehydrogenase: DHODH (123234580).
Step 5: Orotate + 5-Phospho-alpha-D-ribose 1-diphosphate <=> Orotidine 5'-phosphate. Orotidine 5'-phosphate + Diphosphate <=> Orotate + 5-Phospho-alpha-D-ribose 1-diphosphate (R01870, EC 2.4.2.10). Catalysed by uridine monophosphate synthetase: UMPS (123239454).
Step 6: Orotidine 5'-phosphate <=> UMP. Orotidine 5'-phosphate <=> UMP + CO2 (R00965, EC 4.1.1.23). Catalysed by uridine monophosphate synthetase: UMPS.

[Malonate semialdehyde pathway, propanoyl-CoA => acetyl-CoA (module M00013, partly present)]
Step 1: Propanoyl-CoA <=> Propenoyl-CoA. Electron-transferring flavoprotein + Propanoyl-CoA <=> Reduced electron-transferring flavoprotein + Propenoyl-CoA (R04432, EC 1.3.8.1). Catalysed by butyryl-CoA dehydrogenase: ACADS. Alternatively: Propanoyl-CoA + Oxygen <=> Propenoyl-CoA + Hydrogen peroxide (R12356, EC 1.3.3.6). Catalysed by acyl-CoA oxidase: ACOX1, ACOX3.
Step 2: Propenoyl-CoA <=> 3-Hydroxypropionyl-CoA. 3-Hydroxypropionyl-CoA <=> Propenoyl-CoA + H2O (R03045, EC 4.2.1.17). Catalysed by enoyl-CoA hydratase: 123231371, ECHS1; enoyl-CoA hydratase / 3-hydroxyacyl-CoA dehydrogenase / 3,2-trans-enoyl-CoA isomerase: EHHADH; enoyl-CoA hydratase / long-chain 3-hydroxyacyl-CoA dehydrogenase: HADHA.
Step 3: 3-Hydroxypropionyl-CoA <=> 3-Hydroxypropanoate. 3-Hydroxypropanoate + CoA <=> 3-Hydroxypropionyl-CoA + H2O (R03158, EC 3.1.2.4). Catalysed by 3-hydroxyisobutyryl-CoA hydrolase: HIBCH (123242158).
Step 4: 3-Hydroxypropanoate <=> 3-Oxopropanoate. Reaction R01608. No gene is listed for this step.
Step 5: 3-Oxopropanoate <=> Acetyl-CoA. 3-Oxopropanoate + CoA + NAD+ <=> Acetyl-CoA + CO2 + NADH + H+ (R00705, EC 1.2.1.18, 1.2.1.27). Catalysed by malonate-semialdehyde dehydrogenase (acetylating) / methylmalonate-semialdehyde dehydrogenase: ALDH6A1 (123237796). Alternatively: 3-Oxopropanoate + CoA + NADP+ <=> Acetyl-CoA + CO2 + NADPH + H+ (R00706, EC 1.2.1.18). Catalysed by malonate-semialdehyde dehydrogenase (acetylating) / methylmalonate-semialdehyde dehydrogenase: ALDH6A1.

[Purine degradation, xanthine => urea (module M00546, partly present)]
Step 1: Xanthine <=> Urate. Reaction R02103 (XDH), as in step 7 of module M00958. Alternatively: Reaction R02107 (XDH), as in step 7 of module M00958.
Step 2: Urate <=> 5-Hydroxyisourate. Reaction R02106 or R09514. No gene is listed for this step.
Step 3: 5-Hydroxyisourate <=> 5-Hydroxy-2-oxo-4-ureido-2,5-dihydro-1H-imidazole-5-carboxylate. 5-Hydroxyisourate + H2O <=> 5-Hydroxy-2-oxo-4-ureido-2,5-dihydro-1H-imidazole-5-carboxylate (R06601, EC 3.5.2.17). Catalysed by 5-hydroxyisourate hydrolase: 123234593.
Step 4: 5-Hydroxy-2-oxo-4-ureido-2,5-dihydro-1H-imidazole-5-carboxylate <=> (S)-Allantoin. 5-Hydroxy-2-oxo-4-ureido-2,5-dihydro-1H-imidazole-5-carboxylate <=> (S)-Allantoin + CO2 (R06604, EC 4.1.1.97). Catalysed by 2-oxo-4-hydroxy-4-carboxy-5-ureidoimidazoline decarboxylase: URAD (123238865).
Step 5: (S)-Allantoin <=> Allantoate. (S)-Allantoin + H2O <=> Allantoate (R02425, EC 3.5.2.5). Catalysed by allantoinase: 123242805.
Step 6: Allantoate <=> Urea. Allantoate + H2O <=> (S)-Ureidoglycolate + Urea (R02422, EC 3.5.3.4). Catalysed by allantoicase: ALLC (123233468).

[Heme biosynthesis, bacteria, glutamyl-tRNA => coproporphyrin III => heme (module M00926, partly present)]
Step 1: L-Glutamyl-tRNA(Glu) <=> (S)-4-Amino-5-oxopentanoate. Reaction R04109. No gene is listed for this step.
Step 2: (S)-4-Amino-5-oxopentanoate <=> 5-Aminolevulinate. Reaction R02272. No gene is listed for this step.
Step 3: 5-Aminolevulinate <=> Porphobilinogen. Reaction R00036 (ALAD), as in step 2 of module M00868.
Step 4: Porphobilinogen <=> Hydroxymethylbilane. Reaction R00084 (HMBS), as in step 3 of module M00868.
Step 5: Hydroxymethylbilane <=> Uroporphyrinogen III. Reaction R03165 (UROS), as in step 4 of module M00868.
Step 6: Uroporphyrinogen III <=> Coproporphyrinogen III. Reaction R03197 (UROD), as in step 5 of module M00868.
Step 7: Coproporphyrinogen III <=> Coproporphyrin III. Coproporphyrinogen III + 3 Oxygen <=> Coproporphyrin III + 3 Hydrogen peroxide (R04178, EC 1.3.3.15). Catalysed by protoporphyrinogen/coproporphyrinogen III oxidase: PPOX.
Step 8: Coproporphyrin III <=> Fe-coproporphyrin III. Fe-coproporphyrin III + 2 H+ <=> Coproporphyrin III + Fe2+ (R11329, EC 4.99.1.9). Catalysed by protoporphyrin/coproporphyrin ferrochelatase: FECH.
Step 9: Fe-coproporphyrin III <=> Heme. Reaction R11522. No gene is listed for this step.

[O-glycan biosynthesis, mucin type core (module M00056, partly present)]
Step 1: [Protein]-L-serine + UDP-N-acetyl-D-galactosamine <=> Tn antigen. UDP-N-acetyl-D-galactosamine + [Protein]-L-serine <=> UDP + Tn antigen (R05907, EC 2.4.1.41). Catalysed by polypeptide N-acetylgalactosaminyltransferase: GALNT12 (123231025), GALNT14 (123233507), GALNT16 (123235784), GALNT10 (123237516), GALNT1 (123237858), GALNT3 (123239273), GALNT13 (123239303), GALNT5 (123241470), GALNT2 (123245605), GALNT15 (123248946), 123248987, GALNT4 (123249104), GALNT8 (123250514), GALNTL6 (123250928), GALNT7 (123252302), GALNT18 (123252535).
Step 2: Tn antigen <=> Thomsen-Friedenreich antigen. UDP-D-galactose + Tn antigen <=> UDP + Thomsen-Friedenreich antigen (R05908, EC 2.4.1.122). Catalysed by glycoprotein-N-acetylgalactosamine 3-beta-galactosyltransferase: C1GALT1 (123249369); C1GALT1-specific chaperone 1: C1GALT1C1 (123253575).
